One subsystem of AGORA2 Staphylococcus aureus PPUKM 261 2009, a genome-scale metabolic model of Staphylococcus aureus PPUKM 261 2009, version 2.01: 19 reactions and 23 genes.

reaction | equation | compartment | EC | gene rule | PMID
Aconitase | Citrate ⇌ Isocitrate | cytosol | 4.2.1.3 | 1235275.3.1386_2.peg or 1235275.3.1387_2.peg | -
Isocitrate Dehydrogenase (NADP) | Isocitrate + NADP+ → 2-Oxoglutarate + CO2 + NADPH | cytosol | 1.1.1.42 | 1235275.3.1747_7.peg | -
2-oxoglutarate synthase (rev) | CO2 + Reduced ferredoxin + Succinyl-CoA ⇌ 2-Oxoglutarate + CoA + Oxidized ferredoxin + H+ | cytosol | 1.2.7.3 | 1235275.3.1315_14.peg | -
2-oxoglutarate dehydrogenase | 2-Oxoglutarate + H+ + Thiamine diphosphate → 3-Carboxy-1-hydroxypropyl-ThPP + CO2 | cytosol | 1.2.4.2 | 1235275.3.1453_12.peg or 1235275.3.1454_11.peg or 1235275.3.1455_11.peg | -
3-Carboxy-1-hydroxypropyl-ThPP:lipoamide | 3-Carboxy-1-hydroxypropyl-ThPP + lipoamide ⇌ S-Succinyldihydrolipoamide + Thiamine diphosphate | cytosol | 1.2.4.2 | 1235275.3.1453_12.peg or 1235275.3.1454_11.peg or 1235275.3.1455_11.peg | -
Oxaloacetate synthase, reversible | Citrate + CoA + H+ ⇌ Acetyl-CoA + H2O + Oxaloacetate | cytosol | 2.3.3.1, 2.3.3.3, 4.1.3.7 | 1235275.3.1748.peg | -
Malate Dehydrogenase | L-malate + NAD+ ⇌ H+ + NADH + Oxaloacetate | cytosol | 1.1.1.299, 1.1.1.37 | 1235275.3.243_38.peg or 1235275.3.2804_38.peg | -
phosphoenolpyruvate carboxykinase | ATP + Oxaloacetate → ADP + CO2 + Phosphoenolpyruvate | cytosol | 4.1.1.49 | 1235275.3.1843_20.peg | -
succinate dehyrdogenase | FADH2 + Ubiquinone-8 ⇌ FAD + Ubiquinol-8 | cytosol | 1.3.99.1 | (C766_RS0105640 and C766_RS0105645) or C766_RS0105635 | -
fumarate reductase | Fumarate + Ubiquinol-8 → Ubiquinone-8 + Succinate | cytosol | 1.3.99.1 | - | -
succinate dehydrogenase | FAD + Succinate ⇌ FADH2 + Fumarate | cytosol | 1.3.5.2 | C766_RS0105635 and C766_RS0105645 and C766_RS0105640 | -
Fumarase | Fumarate + H2O ⇌ L-malate | cytosol | 4.2.1.2 | 1235275.3.1903_36.peg | -
(S)-Malate:FAD oxidoreductase, irreversible | FAD + L-malate → FADH2 + Oxaloacetate | cytosol | - | C766_RS0112505 or C766_RS0113775 | -
Malate dehydrogenase (ubiquinone 8 as acceptor) | L-malate + Ubiquinone-8 → Oxaloacetate + Ubiquinol-8 | cytosol | 1.1.5.4 | 1235275.3.2547_40.peg | -
Malate dehydrogenase (menaquinone 8 as acceptor) | L-malate + Menaquinone 8 → Menaquinol 8 + Oxaloacetate | cytosol | 1.1.5.4 | 1235275.3.2547_40.peg | -
succinate dehydrogenase (irreversible) | Ubiquinone-8 + Succinate → Fumarate + Ubiquinol-8 | cytosol | 1.3.5.2 | 1235275.3.1162_32.peg or 1235275.3.1163_27.peg or 1235275.3.1164_28.peg | -
succinate dehydrogenase (irreversible) (menaquinone8) | Menaquinone 8 + Succinate → Fumarate + Menaquinol 8 | cytosol | - | 1235275.3.1162_32.peg or 1235275.3.1163_27.peg or 1235275.3.1164_28.peg | -
succinyl-CoA synthetase (ADP-forming) | ATP + CoA + Succinate ⇌ ADP + phosphate + Succinyl-CoA | cytosol | 6.2.1.5 | 1235275.3.1267_21.peg or 1235275.3.1268_20.peg | -
succinyl-CoA:enzyme N6-(dihydrolipoyl)lysine S-succinyltransferase, irreversible | dihydrolipoamide + Succinyl-CoA → S-Succinyldihydrolipoamide + CoA | cytosol | - | 1235275.3.1453_12.peg or 1235275.3.1454_11.peg or 1235275.3.1455_11.peg | -

Subsystem: Citric acid cycle